AGORA2 Lactobacillus casei W56: Ascorbate and aldarate metabolism
Organism: Lactobacillus casei W56
4 reactions and 8 genes.
Reactions are grouped by the subsystem they have in other AGORA2 strains.

1. L-ascorbate 6-phosphate lactonase (ASCBPL), EC 3.1.1.-
   L-ascorbate-6-phosphate + Water → 3-keto-L-gulonate-6-phosphate + proton  (cytoplasm)
   Genes: BN194_RS14300

2. galactarate dehydratase (GALCTD), EC 4.2.1.42
   D-Galactarate → 5-Dehydro-4-deoxy-D-glucarate + Water  (cytoplasm)
   Genes: WP_012491407.1 or BN194_RS10890 or WP_014566587.1 or WP_012491797.1 or BN194_RS10680 or BN194_RS06210

3. glucarate dehydratase (GLCRD), EC 4.2.1.40
   D-glucarate(2-) → 5-Dehydro-4-deoxy-D-glucarate + Water  (cytoplasm)
   Genes: WP_003573139.1

4. D-glucarate hydro-lyase (GLCRHL), EC 4.2.1.40
   D-glucarate(2-) → 2-Dehydro-3-deoxy-D-glucarate + Water  (cytoplasm)
   Genes: WP_003573139.1

Genes: BN194_RS14300, WP_012491407.1, BN194_RS10890, WP_014566587.1, WP_012491797.1, BN194_RS10680, BN194_RS06210, WP_003573139.1